Peptidoglycan biosynthesis in Bacteroides ihuae
Subsystem of 1852362.3 (emmamglass/ProbioticsAndWomensHealth), a genome-scale metabolic model of Bacteroides ihuae. It holds 8 reactions and 11 genes.
The model file names no subsystems; reactions are grouped by the subsystem or pathway that their identifiers have in BiGG, VMH, KEGG or MetaCyc, so a group may be only a fragment of its pathway.
Identifiers like hmo:HM1_1592 are KEGG genes, often of other species, which seem to stand in for this genome's matching genes.

1. Udp-N-Acetylmuramoyl-L-Alanyl-D-Glutamyl-L-Lysine:Alanyl-D-Alanine Ligase (Adp-Forming) (rxn03140_c), EC 6.3.2.10
   UDP-N-acetylmuramoyl-L-alanyl-D-glutamyl-L-lysine + ATP + Ala-Ala <-> UDP-N-acetylmuramoyl-L-alanyl-D-glutamyl-L-lysyl-D-alanyl-D-alanine + ADP + Phosphate + H+  (cytosol)
   Genes: hmo:HM1_1592 or mmc:Mmcs_4665 or net:Neut_0907 or bfs:BF9343_0380

2. Undecaprenyl-diphosphate phosphohydrolase (rxn03901_c), EC 3.6.1.27
   Bactoprenyl diphosphate + H2O -> Phosphate + 2 H+ + Undecaprenylphosphate  (cytosol)
   Genes: bhl:Bache_0749 or dys:G7050_02155 or ncu:F0U83_14790 or cell:CBR65_00320

3. Udpmurac(Oyl-L-Ala-D-Gamma-Glu-L-Lys-D-Ala-D-Ala):Undecaprenyl-Phosphate Phospho-N-Acetylmuramoyl-Pentapeptide-Transferase (rxn03903_c), EC 2.7.8.13
   UDPMurAc(oyl-L-Ala-D-gamma-Glu-L-Lys-D-Ala-D-Ala) + Undecaprenylphosphate <-> MurAc(oyl-L-Ala-D-gamma-Glu-L-Lys-D-Ala-D-Ala)-diphospho- undecaprenol + UMP  (cytosol)
   Genes: bcel:BcellWH2_02379

4. Udp-N-Acetylmuramoyl-L-Alanyl-Gamma-D-Glutamyl-Meso-2,6-Diaminopimeloyl-D-Alanyl-D-Alanine:Undecaprenyl-Phosphate Phospho-N-Acetylmuramoyl-Pentapeptide-Transferase (rxn03904_c), EC 2.7.8.13
   Undecaprenylphosphate + UDP-N-acetylmuramoyl-L-alanyl-D-glutamyl-6-carboxy-L-lysyl-D-alanyl- D-alanine <-> UMP + Undecaprenyl-diphospho-N-acetylmuramoyl-L-alanyl-D-glutamyl-meso-2-6-diaminopimeloyl-D-alanyl-D-alanine  (cytosol)
   Genes: bcel:BcellWH2_02379

5. Udp-N-Acetyl-D-Glucosamine:Undecaprenyl-Diphospho-N-Acetylmuramoyl-L-Alanyl-Gamma-D-Glutamyl-Meso-2,6-Diaminopimeloyl-D-Alanyl-D-Alanine 4-Beta-N-Acetylglucosaminlytransferase (rxn03408_c), EC 2.4.1.227
   Undecaprenyl-diphospho-N-acetylmuramoyl-L-alanyl-D-glutamyl-meso-2-6-diaminopimeloyl-D-alanyl-D-alanine + UDP-N-acetylglucosamine <-> Undecaprenyl-diphospho-N-acetylmuramoyl--N-acetylglucosamine-L-ala-D-glu-meso-2-6-diaminopimeloyl-D-ala-D-ala + UDP  (cytosol)
   Genes: bdo:EL88_01810 or lxy:O159_16300

6. Udp-N-Acetyl-D-Glucosamine:N-Acetyl-Alpha-D-Muramyl(Oyl-L-Ala-Gamma-D-Glu-L-Lys-D-Ala-D-Ala)-Diphosphoundecaprenol 4-Beta-N-Acetylglucosaminlytransferase (rxn03933_c), EC 2.4.1.227
   MurAc(oyl-L-Ala-D-gamma-Glu-L-Lys-D-Ala-D-Ala)-diphospho- undecaprenol + UDP-N-acetylglucosamine <-> Undecaprenyl-diphospho-N-acetylmuramoyl-(N-acetylglucosamine)-L-alanyl-gamma-D-glutamyl-L-lysyl-D-alanyl-D-alanine + UDP  (cytosol)
   Genes: bdo:EL88_01810 or lxy:O159_16300

7. UDP-N-acetylmuramoyl-L-alanyl-D-glutamate:L-lysine ligase (rxn02010_c), EC 6.3.2.7
   ATP + L-Lysine + UDP-N-acetylmuramoyl-L-alanyl-D-glutamate -> UDP-N-acetylmuramoyl-L-alanyl-gamma-D-glutamyl-L-lysine + ADP + Phosphate + H+  (cytosol)

8. UDP-N-acetylmuramoyl-L-alanyl-D-glutamyl-L-lysine:alanyl-D-alanine (rxn03141_c), EC 6.3.2.10
   UDP-N-acetylmuramoyl-L-alanyl-gamma-D-glutamyl-L-lysine + ATP + Ala-Ala -> UDPMurAc(oyl-L-Ala-D-gamma-Glu-L-Lys-D-Ala-D-Ala) + ADP + Phosphate + H+  (cytosol)

Genes: hmo:HM1_1592, mmc:Mmcs_4665, net:Neut_0907, bfs:BF9343_0380, bhl:Bache_0749, dys:G7050_02155, ncu:F0U83_14790, cell:CBR65_00320, bdo:EL88_01810, lxy:O159_16300, bcel:BcellWH2_02379